One subsystem of 2702.337 (emmamglass/Gardnerella_Pangenome), a genome-scale metabolic model of Gardnerella vaginalis: 3 reactions and 4 genes.
The model file names no subsystems; reactions are grouped by the subsystem or pathway that their identifiers have in BiGG, VMH, KEGG or MetaCyc, so a group may be only a fragment of its pathway.
Gene identifiers with a prefix, such as gvg:HMPREF0421_20576, appear to be sequence matches in KEGG and can belong to other species.

1. D-fructose-6-phosphate D-erythrose-4-phosphate-lyase (adding phosphate, acetyl-phosphate-forming), EC 4.1.2.22
   6-O-phosphonato-beta-D-fructofuranose + Phosphate → H2O + Acetylphosphate + D-Erythrose4-phosphate  (cytosol)
   Genes: gvg:HMPREF0421_20576

2. Sedoheptulose 1,7-Bisphosphate D-Glyceraldehyde-3-Phosphate-Lyase, EC 4.1.2.-, 4.1.2.13
   Glycerone-phosphate + D-Erythrose4-phosphate ⇌ Sedoheptulose 1,7-bisphosphate  (cytosol)
   Genes: gvg:HMPREF0421_20056

3. Transketolase, Putative, EC 2.2.1.1
   D-fructose-6-phosphate + Glyceraldehyde3-phosphate ⇌ D-Xylulose5-phosphate + D-Erythrose4-phosphate  (cytosol)
   Genes: apv:Apar_0129 or gva:HMPREF0424_0902

Genes: gvg:HMPREF0421_20056, gvg:HMPREF0421_20576, apv:Apar_0129, gva:HMPREF0424_0902

Subsystem: Carbon fixation in photosynthetic organisms